AGORA2 Escherichia coli P0304777 12: Unassigned
Organism: Escherichia coli P0304777 12
5 reactions and 3 genes.

1. Propanoate:CoA ligase (AMP-forming) irreversible
   ATP + H+ + Propionate → Propinol adenylate + Diphosphate  (cytosol)
   Genes: ECP030477712_RS21990

2. Propinol Adenylate:Coa Ligase (AMP-Forming) Ec:6.2.1.17 Ec:6.2.1.1
   Propinol adenylate + CoA ⇌ AMP + H+ + Propanoyl-CoA  (cytosol)
   Genes: ECP030477712_RS21990

3. ATP:(R)-Glycerate 3-Phosphotransferase Ec:2.7.1.31
   ATP + D-glycerate → 3-Phospho-D-glycerate + ADP + H+  (cytosol)
   Genes: ECP030477712_RS02450

4. Isocitrate:NADP+ Oxidoreductase (Decarboxylating) Ec:1.1.1.42
   Isocitrate + NADP+ ⇌ oxalatosuccinate(3-) + H+ + NADPH  (cytosol)
   Genes: ECP030477712_RS05925

5. Oxalosuccinate:NADP+ Oxidoreductase (Decarboxylating) Ec:1.1.1.42
   oxalatosuccinate(3-) + H+ → 2-Oxoglutarate + CO2  (cytosol)
   Genes: ECP030477712_RS05925